Organism: Mus musculus
Category: Metabolite Pathway / Metabolic

Reactions and transport:
1. NADH + Dihydroxyacetone phosphate + Hydrogen Ion => NAD + Glycerol 3-phosphate; catalyst: Glycerol-3-phosphate dehydrogenase [NAD(+)], cytoplasmic (Gpd1)
2. gamma-Linolenoyl-CoA + Glycerol 3-phosphate => Coenzyme A + LPA(18:3(6Z,9Z,12Z)/0:0); catalyst: Glycerol-3-phosphate acyltransferase 1, mitochondrial (Gpam)
3. Transport: LPA(18:3(6Z,9Z,12Z)/0:0) [Mitochondrial Outer Membrane] => LPA(18:3(6Z,9Z,12Z)/0:0) [Endoplasmic Reticulum Membrane]
4. Arachidonyl-CoA + LPA(18:3(6Z,9Z,12Z)/0:0) => Coenzyme A + PA(18:3(6Z,9Z,12Z)/20:4(5Z,8Z,11Z,14Z)); catalyst: 1-acyl-sn-glycerol-3-phosphate acyltransferase beta (Agpat2)
5. Water + PA(18:3(6Z,9Z,12Z)/20:4(5Z,8Z,11Z,14Z)) => DG(18:3(6Z,9Z,12Z)/20:4(5Z,8Z,11Z,14Z)/0:0) + Phosphate; catalyst: Phosphatidate phosphatase LPIN1 (Lpin1)
6. Docosanoyl-CoA + DG(18:3(6Z,9Z,12Z)/20:4(5Z,8Z,11Z,14Z)/0:0) => Coenzyme A + TG(18:3(6Z,9Z,12Z)/20:4(5Z,8Z,11Z,14Z)/22:0); catalyst: Diacylglycerol O-acyltransferase 1 (Dgat1)

Linked pathways:
Glycolysis via Dihydroxyacetone phosphate

Proteins:
Diacylglycerol O-acyltransferase 1 (Dgat1, Q9Z2A7); Glycerol-3-phosphate acyltransferase 1, mitochondrial (Gpam, Q61586); Phosphatidate phosphatase LPIN1 (Lpin1, Q91ZP3); 1-acyl-sn-glycerol-3-phosphate acyltransferase beta (Agpat2, Q8K3K7); Glycerol-3-phosphate dehydrogenase [NAD(+)], cytoplasmic (Gpd1, P13707)

Metabolites:
Arachidonyl-CoA; Coenzyme A; DG(18:3(6Z,9Z,12Z)/20:4(5Z,8Z,11Z,14Z)/0:0); Dihydroxyacetone phosphate; Docosanoyl-CoA; Glycerol 3-phosphate; Hydrogen Ion; LPA(18:3(6Z,9Z,12Z)/0:0); NAD; NADH; PA(18:3(6Z,9Z,12Z)/20:4(5Z,8Z,11Z,14Z)); Phosphate; TG(18:3(6Z,9Z,12Z)/20:4(5Z,8Z,11Z,14Z)/22:0); Water; gamma-Linolenoyl-CoA

Description:
A triglyceride (TG, triacylglycerol, TAG, or triacylglyceride) is an ester derived from glycerol and three fatty acids. Triglycerides are the main constituents of body fat in humans and other animals, as well as vegetable fat. They are also present in the blood to enable the bidirectional transference of adipose fat and blood glucose from the liver, and are a major component of human skin oils (Wikipedia). De novo biosynthesis of triglycerides is also known as the phosphatidic acid pathway, and it is mainly associated with the liver and adipose tissue. All membrane-localized enzymes are coloured dark green in the image. First, dihydroxyacetone phosphate (or glycerone phosphate) from glycolysis is used by the cytosolic enzyme glycerol-3-phosphate dehydrogenase [NAD(+)] to synthesize sn-glycerol 3-phosphate. Second, the mitochondrial outer membrane enzyme glycerol-3-phosphate acyltransferase esterifies an acyl-group to the sn-1 position of sn-glycerol 3-phosphate to form 1-acyl-sn-glycerol 3-phosphate (lysophosphatidic acid or LPA). The next three steps are localized to the endoplasmic reticulum membrane. The enzyme 1-acyl-sn-glycerol-3-phosphate acyltransferase converts LPA into phosphatidic acid (1,2-diacyl-sn-glycerol 3-phosphate) by esterifying an acyl-group to the sn-2 position of the glycerol backbone. Next, magnesium-dependent phosphatidate phosphatase catalyzes the conversion of phosphatidic acid into diacylglycerol. Last, the enzyme diacylglycerol O-acyltransferase synthesizes triacylglycerol from diacylglycerol and a fatty acyl-CoA.

References:
PMID 8944226, PMID 3027100, PMID 3755721, PMID 3015943, PMID 11792863, PMID 11138012, PMID 16141072

Pathway: De Novo Triacylglycerol Biosynthesis TG(18:3(6Z,9Z,12Z)/20:4(5Z,8Z,11Z,14Z)/22:0) (SMP0066996, PW068006)